One subsystem of iCN718 strain model 470.1864, a genome-scale metabolic model of Acinetobacter baumannii strain 470.1864: 11 reactions and 7 genes.

- D-Erythrose 4-phosphate + H2O + Nicotinamide adenine dinucleotide <-> 4-Phospho-D-erythronate + 2 H+ + Nicotinamide adenine dinucleotide - reduced in the cytosol. Erythrose 4-phosphate dehydrogenase (EC 1.2.1.72), encoded by ABAYE2594.
- 4-Phospho-D-erythronate + Nicotinamide adenine dinucleotide <-> H+ + Nicotinamide adenine dinucleotide - reduced + 2-Oxo-3-hydroxy-4-phosphobutanoate in the cytosol. Erythronate 4-phosphate (4per) dehydrogenase (EC 1.1.1.290), encoded by ABAYE0853.
- L-Glutamate + 2-Oxo-3-hydroxy-4-phosphobutanoate <-> 2-Oxoglutarate + O-Phospho-4-hydroxy-L-threonine in the cytosol. O-Phospho-4-hydroxy-L-threonine:2-oxoglutarate aminotransferase (EC 2.6.1.52), encoded by ABAYE0877.
- H2O + O-Phospho-4-hydroxy-L-threonine -> 4-Hydroxy-L-threonine + Phosphate in the cytosol. 4-Hydroxy-L-threonine synthase (EC 4.2.3, 4.2.3.1), encoded by ABAYE3531.
- H+ + Nicotinamide adenine dinucleotide + O-Phospho-4-hydroxy-L-threonine -> 3-Amino-2-oxopropyl phosphate + CO2 + Nicotinamide adenine dinucleotide - reduced in the cytosol. HT44D, encoded by ABAYE0489.
- 3-Amino-2-oxopropyl phosphate + 1-deoxy-D-xylulose 5-phosphate + Nicotinamide adenine dinucleotide -> CO2 + 2 H2O + H+ + Nicotinamide adenine dinucleotide - reduced + Pyridoxine 5'-phosphate + Phosphate in the cytosol. P5PSDP, encoded by ABAYE0945.
- O2 + Pyridoxine 5'-phosphate -> Hydrogen peroxide + Pyridoxal 5'-phosphate in the cytosol. Pyridoxine 5'-phosphate oxidase (EC 1.4.3.5), encoded by ABAYE0168.
- H2O + Pyridoxal 5'-phosphate -> Phosphate + Pyridoxal in the cytosol. Pyridoxal 5-phosphate phosphatase (EC 3.1.3.74), no gene assigned.
- O2 + Pyridoxine <-> Hydrogen peroxide + Pyridoxal in the cytosol. Pyridoxine oxidase (EC 1.1.3.12, 1.4.3.5), encoded by ABAYE0168.
- 2 H2O + Ammonium + 0.5 O2 + Pyridoxal <-> 2 Hydrogen peroxide + Pyridoxamine in the cytosol. Pyridoxal oxidase (EC 1.4.3.5), encoded by ABAYE0168.
- H2O + O2 + Pyridoxamine 5'-phosphate -> Hydrogen peroxide + Ammonium + Pyridoxal 5'-phosphate in the cytosol. Pyridoxamine 5'-phosphate oxidase (EC 1.4.3.5), encoded by ABAYE0168.

Subsystem: Vitamin B6 metabolism